657318.4 (emmamglass/PATHGENN): Exchange and demand reactions
Organism: Agathobacter rectalis DSM 17629
53 reactions.

Boundary reactions, extracellular, both ways: Phosphate; Sulfate; Adenosine; Deoxycytidine; Nicotinamide; Trithionate; Co2+; Fe2+; L-Tyrosine; Ca2+; Cl-; Pyridoxol; D-Fructose; L-Methionine; Thiamin; L-Tryptophan; Mg; Mn2+; BIOT; Riboflavin; L-Leucine; PAN; L-Proline; Folate; L-Valine; Cytidine; Tetrathionate; L-Phenylalanine; L-Histidine; Nitrate; K+; Na+; H+; D-mannose-6-phosphate; Nitrite; H2O; Sulfite; Menaquinol 8; methymenaquinol 7; L-Alanine; L-Arginine; L-Asparagine; L-Aspartate; L-Cysteine; L-Glutamine; L-Glutamate; Glycine; L-Isoleucine; L-Lysine; L-Serine; L-Threonine; D-Glucose.

Boundary reactions, cytosol, leaves the system: Biomass.